EC_HMR (SysBioChalmers/EnzymeConstrained_humanModels): Transport (part 24 of 100)
Organism: Homo sapiens
22879 reactions.
The model file names no subsystems; reactions are grouped by the subsystem or pathway that their identifiers have in BiGG, VMH, KEGG or MetaCyc, so a group may be only a fragment of its pathway.

- arachidonate [endoplasmic reticulum] + H+ [endoplasmic reticulum] + NADPH [endoplasmic reticulum] + O2 [endoplasmic reticulum] + 6.94444e-05 prot_P98187 [peroxisome] → 18-hydroxy-arachidonate [endoplasmic reticulum] + H2O [endoplasmic reticulum] + NADP+ [endoplasmic reticulum]. (No1), no gene assigned.
- arachidonate [endoplasmic reticulum] + H+ [endoplasmic reticulum] + NADPH [endoplasmic reticulum] + O2 [endoplasmic reticulum] + 6.94444e-05 prot_Q9HCS2 [peroxisome] → 10-HETE [endoplasmic reticulum] + H2O [endoplasmic reticulum] + NADP+ [endoplasmic reticulum]. (No1), no gene assigned.
- 4.59137e-06 prot_Q96GR2 [peroxisome] + pmet_HMR_2996 [endoplasmic reticulum] → arachidonate [endoplasmic reticulum] + ATP [endoplasmic reticulum] + CoA [endoplasmic reticulum]. (No2), no gene assigned.
- 4.59137e-06 prot_O95573 [peroxisome] + pmet_HMR_2996 [endoplasmic reticulum] → arachidonate [endoplasmic reticulum] + ATP [endoplasmic reticulum] + CoA [endoplasmic reticulum]. (No3), no gene assigned.
- 4.59137e-06 prot_Q5FVE4 [peroxisome] + pmet_HMR_2996 [endoplasmic reticulum] → arachidonate [endoplasmic reticulum] + ATP [endoplasmic reticulum] + CoA [endoplasmic reticulum]. (No4), no gene assigned.
- 4.59137e-06 prot_O14975 [peroxisome] + pmet_HMR_2996 [endoplasmic reticulum] → arachidonate [endoplasmic reticulum] + ATP [endoplasmic reticulum] + CoA [endoplasmic reticulum]. (No5), no gene assigned.
- 4.59137e-06 prot_P33121 [peroxisome] + pmet_HMR_2996 [endoplasmic reticulum] → arachidonate [endoplasmic reticulum] + ATP [endoplasmic reticulum] + CoA [endoplasmic reticulum]. (No6), no gene assigned.
- 4.59137e-06 prot_Q9UKU0 [peroxisome] + pmet_HMR_2996 [endoplasmic reticulum] → arachidonate [endoplasmic reticulum] + ATP [endoplasmic reticulum] + CoA [endoplasmic reticulum]. (No7), no gene assigned.
- 4.59137e-06 prot_Q9ULC5 [peroxisome] + pmet_HMR_2996 [endoplasmic reticulum] → arachidonate [endoplasmic reticulum] + ATP [endoplasmic reticulum] + CoA [endoplasmic reticulum]. (No8), no gene assigned.
- 4.59137e-06 prot_O60488 [peroxisome] + pmet_HMR_2998 [endoplasmic reticulum] → adrenic acid [endoplasmic reticulum] + ATP [endoplasmic reticulum] + CoA [endoplasmic reticulum]. (No1), no gene assigned.
- 4.59137e-06 prot_Q96GR2 [peroxisome] + pmet_HMR_2998 [endoplasmic reticulum] → adrenic acid [endoplasmic reticulum] + ATP [endoplasmic reticulum] + CoA [endoplasmic reticulum]. (No2), no gene assigned.
- 4.59137e-06 prot_O95573 [peroxisome] + pmet_HMR_2998 [endoplasmic reticulum] → adrenic acid [endoplasmic reticulum] + ATP [endoplasmic reticulum] + CoA [endoplasmic reticulum]. (No3), no gene assigned.
- 4.59137e-06 prot_Q5FVE4 [peroxisome] + pmet_HMR_2998 [endoplasmic reticulum] → adrenic acid [endoplasmic reticulum] + ATP [endoplasmic reticulum] + CoA [endoplasmic reticulum]. (No4), no gene assigned.
- 4.59137e-06 prot_O14975 [peroxisome] + pmet_HMR_2998 [endoplasmic reticulum] → adrenic acid [endoplasmic reticulum] + ATP [endoplasmic reticulum] + CoA [endoplasmic reticulum]. (No5), no gene assigned.
- 4.59137e-06 prot_P33121 [peroxisome] + pmet_HMR_2998 [endoplasmic reticulum] → adrenic acid [endoplasmic reticulum] + ATP [endoplasmic reticulum] + CoA [endoplasmic reticulum]. (No6), no gene assigned.
- 4.59137e-06 prot_Q9UKU0 [peroxisome] + pmet_HMR_2998 [endoplasmic reticulum] → adrenic acid [endoplasmic reticulum] + ATP [endoplasmic reticulum] + CoA [endoplasmic reticulum]. (No7), no gene assigned.
- 4.59137e-06 prot_Q9ULC5 [peroxisome] + pmet_HMR_2998 [endoplasmic reticulum] → adrenic acid [endoplasmic reticulum] + ATP [endoplasmic reticulum] + CoA [endoplasmic reticulum]. (No8), no gene assigned.
- 4.59137e-06 prot_O60488 [peroxisome] + pmet_HMR_2999 [endoplasmic reticulum] → (9Z,12Z,15Z,18Z)-tetracosatetraenoyl-CoA [endoplasmic reticulum] + AMP [endoplasmic reticulum] + PPi [endoplasmic reticulum]. (No1), no gene assigned.
- 4.59137e-06 prot_Q96GR2 [peroxisome] + pmet_HMR_2999 [endoplasmic reticulum] → (9Z,12Z,15Z,18Z)-tetracosatetraenoyl-CoA [endoplasmic reticulum] + AMP [endoplasmic reticulum] + PPi [endoplasmic reticulum]. (No2), no gene assigned.
- 4.59137e-06 prot_O95573 [peroxisome] + pmet_HMR_2999 [endoplasmic reticulum] → (9Z,12Z,15Z,18Z)-tetracosatetraenoyl-CoA [endoplasmic reticulum] + AMP [endoplasmic reticulum] + PPi [endoplasmic reticulum]. (No3), no gene assigned.
- 4.59137e-06 prot_Q5FVE4 [peroxisome] + pmet_HMR_2999 [endoplasmic reticulum] → (9Z,12Z,15Z,18Z)-tetracosatetraenoyl-CoA [endoplasmic reticulum] + AMP [endoplasmic reticulum] + PPi [endoplasmic reticulum]. (No4), no gene assigned.
- 4.59137e-06 prot_O14975 [peroxisome] + pmet_HMR_2999 [endoplasmic reticulum] → (9Z,12Z,15Z,18Z)-tetracosatetraenoyl-CoA [endoplasmic reticulum] + AMP [endoplasmic reticulum] + PPi [endoplasmic reticulum]. (No5), no gene assigned.
- 4.59137e-06 prot_P33121 [peroxisome] + pmet_HMR_2999 [endoplasmic reticulum] → (9Z,12Z,15Z,18Z)-tetracosatetraenoyl-CoA [endoplasmic reticulum] + AMP [endoplasmic reticulum] + PPi [endoplasmic reticulum]. (No6), no gene assigned.
- 4.59137e-06 prot_Q9UKU0 [peroxisome] + pmet_HMR_2999 [endoplasmic reticulum] → (9Z,12Z,15Z,18Z)-tetracosatetraenoyl-CoA [endoplasmic reticulum] + AMP [endoplasmic reticulum] + PPi [endoplasmic reticulum]. (No7), no gene assigned.
- 4.59137e-06 prot_Q9ULC5 [peroxisome] + pmet_HMR_2999 [endoplasmic reticulum] → (9Z,12Z,15Z,18Z)-tetracosatetraenoyl-CoA [endoplasmic reticulum] + AMP [endoplasmic reticulum] + PPi [endoplasmic reticulum]. (No8), no gene assigned.
- 4.59137e-06 prot_O60488 [peroxisome] + pmet_HMR_3000 [endoplasmic reticulum] → (6Z,9Z,12Z,15Z,18Z)-tetracosapentaenoyl-CoA [endoplasmic reticulum] + AMP [endoplasmic reticulum] + PPi [endoplasmic reticulum]. (No1), no gene assigned.
- 4.59137e-06 prot_Q96GR2 [peroxisome] + pmet_HMR_3000 [endoplasmic reticulum] → (6Z,9Z,12Z,15Z,18Z)-tetracosapentaenoyl-CoA [endoplasmic reticulum] + AMP [endoplasmic reticulum] + PPi [endoplasmic reticulum]. (No2), no gene assigned.
- 4.59137e-06 prot_O95573 [peroxisome] + pmet_HMR_3000 [endoplasmic reticulum] → (6Z,9Z,12Z,15Z,18Z)-tetracosapentaenoyl-CoA [endoplasmic reticulum] + AMP [endoplasmic reticulum] + PPi [endoplasmic reticulum]. (No3), no gene assigned.
- 4.59137e-06 prot_Q5FVE4 [peroxisome] + pmet_HMR_3000 [endoplasmic reticulum] → (6Z,9Z,12Z,15Z,18Z)-tetracosapentaenoyl-CoA [endoplasmic reticulum] + AMP [endoplasmic reticulum] + PPi [endoplasmic reticulum]. (No4), no gene assigned.
- 4.59137e-06 prot_O14975 [peroxisome] + pmet_HMR_3000 [endoplasmic reticulum] → (6Z,9Z,12Z,15Z,18Z)-tetracosapentaenoyl-CoA [endoplasmic reticulum] + AMP [endoplasmic reticulum] + PPi [endoplasmic reticulum]. (No5), no gene assigned.
- 4.59137e-06 prot_P33121 [peroxisome] + pmet_HMR_3000 [endoplasmic reticulum] → (6Z,9Z,12Z,15Z,18Z)-tetracosapentaenoyl-CoA [endoplasmic reticulum] + AMP [endoplasmic reticulum] + PPi [endoplasmic reticulum]. (No6), no gene assigned.
- 4.59137e-06 prot_Q9UKU0 [peroxisome] + pmet_HMR_3000 [endoplasmic reticulum] → (6Z,9Z,12Z,15Z,18Z)-tetracosapentaenoyl-CoA [endoplasmic reticulum] + AMP [endoplasmic reticulum] + PPi [endoplasmic reticulum]. (No7), no gene assigned.
- 4.59137e-06 prot_Q9ULC5 [peroxisome] + pmet_HMR_3000 [endoplasmic reticulum] → (6Z,9Z,12Z,15Z,18Z)-tetracosapentaenoyl-CoA [endoplasmic reticulum] + AMP [endoplasmic reticulum] + PPi [endoplasmic reticulum]. (No8), no gene assigned.
- 4.59137e-06 prot_O60488 [peroxisome] + pmet_HMR_3001 [endoplasmic reticulum] → (4Z,7Z,10Z,13Z,16Z)-docosapentaenoyl-CoA [endoplasmic reticulum] + AMP [endoplasmic reticulum] + PPi [endoplasmic reticulum]. (No1), no gene assigned.
- 4.59137e-06 prot_Q96GR2 [peroxisome] + pmet_HMR_3001 [endoplasmic reticulum] → (4Z,7Z,10Z,13Z,16Z)-docosapentaenoyl-CoA [endoplasmic reticulum] + AMP [endoplasmic reticulum] + PPi [endoplasmic reticulum]. (No2), no gene assigned.
- 4.59137e-06 prot_O95573 [peroxisome] + pmet_HMR_3001 [endoplasmic reticulum] → (4Z,7Z,10Z,13Z,16Z)-docosapentaenoyl-CoA [endoplasmic reticulum] + AMP [endoplasmic reticulum] + PPi [endoplasmic reticulum]. (No3), no gene assigned.
- 4.59137e-06 prot_Q5FVE4 [peroxisome] + pmet_HMR_3001 [endoplasmic reticulum] → (4Z,7Z,10Z,13Z,16Z)-docosapentaenoyl-CoA [endoplasmic reticulum] + AMP [endoplasmic reticulum] + PPi [endoplasmic reticulum]. (No4), no gene assigned.
- 4.59137e-06 prot_O14975 [peroxisome] + pmet_HMR_3001 [endoplasmic reticulum] → (4Z,7Z,10Z,13Z,16Z)-docosapentaenoyl-CoA [endoplasmic reticulum] + AMP [endoplasmic reticulum] + PPi [endoplasmic reticulum]. (No5), no gene assigned.
- 4.59137e-06 prot_P33121 [peroxisome] + pmet_HMR_3001 [endoplasmic reticulum] → (4Z,7Z,10Z,13Z,16Z)-docosapentaenoyl-CoA [endoplasmic reticulum] + AMP [endoplasmic reticulum] + PPi [endoplasmic reticulum]. (No6), no gene assigned.
- 4.59137e-06 prot_Q9UKU0 [peroxisome] + pmet_HMR_3001 [endoplasmic reticulum] → (4Z,7Z,10Z,13Z,16Z)-docosapentaenoyl-CoA [endoplasmic reticulum] + AMP [endoplasmic reticulum] + PPi [endoplasmic reticulum]. (No7), no gene assigned.
- 4.59137e-06 prot_Q9ULC5 [peroxisome] + pmet_HMR_3001 [endoplasmic reticulum] → (4Z,7Z,10Z,13Z,16Z)-docosapentaenoyl-CoA [endoplasmic reticulum] + AMP [endoplasmic reticulum] + PPi [endoplasmic reticulum]. (No8), no gene assigned.
- 4.59137e-06 prot_O60488 [peroxisome] + pmet_HMR_3002 [endoplasmic reticulum] → (11Z,14Z)-eicosadienoyl-CoA [endoplasmic reticulum] + AMP [endoplasmic reticulum] + PPi [endoplasmic reticulum]. (No1), no gene assigned.
- 4.59137e-06 prot_Q96GR2 [peroxisome] + pmet_HMR_3002 [endoplasmic reticulum] → (11Z,14Z)-eicosadienoyl-CoA [endoplasmic reticulum] + AMP [endoplasmic reticulum] + PPi [endoplasmic reticulum]. (No2), no gene assigned.
- 4.59137e-06 prot_O95573 [peroxisome] + pmet_HMR_3002 [endoplasmic reticulum] → (11Z,14Z)-eicosadienoyl-CoA [endoplasmic reticulum] + AMP [endoplasmic reticulum] + PPi [endoplasmic reticulum]. (No3), no gene assigned.
- 4.59137e-06 prot_Q5FVE4 [peroxisome] + pmet_HMR_3002 [endoplasmic reticulum] → (11Z,14Z)-eicosadienoyl-CoA [endoplasmic reticulum] + AMP [endoplasmic reticulum] + PPi [endoplasmic reticulum]. (No4), no gene assigned.
- 4.59137e-06 prot_O14975 [peroxisome] + pmet_HMR_3002 [endoplasmic reticulum] → (11Z,14Z)-eicosadienoyl-CoA [endoplasmic reticulum] + AMP [endoplasmic reticulum] + PPi [endoplasmic reticulum]. (No5), no gene assigned.
- 4.59137e-06 prot_P33121 [peroxisome] + pmet_HMR_3002 [endoplasmic reticulum] → (11Z,14Z)-eicosadienoyl-CoA [endoplasmic reticulum] + AMP [endoplasmic reticulum] + PPi [endoplasmic reticulum]. (No6), no gene assigned.
- 4.59137e-06 prot_Q9UKU0 [peroxisome] + pmet_HMR_3002 [endoplasmic reticulum] → (11Z,14Z)-eicosadienoyl-CoA [endoplasmic reticulum] + AMP [endoplasmic reticulum] + PPi [endoplasmic reticulum]. (No7), no gene assigned.
- 4.59137e-06 prot_Q9ULC5 [peroxisome] + pmet_HMR_3002 [endoplasmic reticulum] → (11Z,14Z)-eicosadienoyl-CoA [endoplasmic reticulum] + AMP [endoplasmic reticulum] + PPi [endoplasmic reticulum]. (No8), no gene assigned.
- 4.59137e-06 prot_O60488 [peroxisome] + pmet_HMR_3003 [endoplasmic reticulum] → (13Z,16Z)-docosadienoyl-CoA [endoplasmic reticulum] + AMP [endoplasmic reticulum] + PPi [endoplasmic reticulum]. (No1), no gene assigned.
- 4.59137e-06 prot_Q96GR2 [peroxisome] + pmet_HMR_3003 [endoplasmic reticulum] → (13Z,16Z)-docosadienoyl-CoA [endoplasmic reticulum] + AMP [endoplasmic reticulum] + PPi [endoplasmic reticulum]. (No2), no gene assigned.
- 4.59137e-06 prot_O95573 [peroxisome] + pmet_HMR_3003 [endoplasmic reticulum] → (13Z,16Z)-docosadienoyl-CoA [endoplasmic reticulum] + AMP [endoplasmic reticulum] + PPi [endoplasmic reticulum]. (No3), no gene assigned.
- 4.59137e-06 prot_Q5FVE4 [peroxisome] + pmet_HMR_3003 [endoplasmic reticulum] → (13Z,16Z)-docosadienoyl-CoA [endoplasmic reticulum] + AMP [endoplasmic reticulum] + PPi [endoplasmic reticulum]. (No4), no gene assigned.
- 4.59137e-06 prot_O14975 [peroxisome] + pmet_HMR_3003 [endoplasmic reticulum] → (13Z,16Z)-docosadienoyl-CoA [endoplasmic reticulum] + AMP [endoplasmic reticulum] + PPi [endoplasmic reticulum]. (No5), no gene assigned.
- 4.59137e-06 prot_P33121 [peroxisome] + pmet_HMR_3003 [endoplasmic reticulum] → (13Z,16Z)-docosadienoyl-CoA [endoplasmic reticulum] + AMP [endoplasmic reticulum] + PPi [endoplasmic reticulum]. (No6), no gene assigned.
- 4.59137e-06 prot_Q9UKU0 [peroxisome] + pmet_HMR_3003 [endoplasmic reticulum] → (13Z,16Z)-docosadienoyl-CoA [endoplasmic reticulum] + AMP [endoplasmic reticulum] + PPi [endoplasmic reticulum]. (No7), no gene assigned.
- 4.59137e-06 prot_Q9ULC5 [peroxisome] + pmet_HMR_3003 [endoplasmic reticulum] → (13Z,16Z)-docosadienoyl-CoA [endoplasmic reticulum] + AMP [endoplasmic reticulum] + PPi [endoplasmic reticulum]. (No8), no gene assigned.
- pmet_HMR_2152 [cytosol] + 5.04134e-07 prot_Q9NWU1 [peroxisome] → [ACP] [cytosol] + acetoacetyl-[ACP] [cytosol] + CO2 [cytosol]. (No1), no gene assigned.
- [ACP] [cytosol] + propanoyl-CoA [cytosol] + 7.80275e-06 prot_P49327 [peroxisome] → CoA [cytosol] + propanoyl-[ACP] [cytosol]. (No1), no gene assigned.
- malonyl-[ACP] [cytosol] + propanoyl-[ACP] [cytosol] + 7.80275e-06 prot_P49327 [peroxisome] → [ACP] [cytosol] + 3-oxopentanoyl-[ACP] [cytosol] + CO2 [cytosol]. (No1), no gene assigned.
- 3-oxopentanoyl-[ACP] [cytosol] + H+ [cytosol] + NADPH [cytosol] + 7.80275e-06 prot_P49327 [peroxisome] → 3-hydroxypentanoyl-[ACP] [cytosol] + NADP+ [cytosol]. (No1), no gene assigned.
- 3-hydroxypentanoyl-[ACP] [cytosol] + 7.80275e-06 prot_P49327 [peroxisome] → (2E)-pentenoyl-[ACP] [cytosol] + H2O [cytosol]. (No1), no gene assigned.
- (2E)-pentenoyl-[ACP] [cytosol] + H+ [cytosol] + NADPH [cytosol] + 7.80275e-06 prot_P49327 [peroxisome] → NADP+ [cytosol] + pentanoyl-[ACP] [cytosol]. (No1), no gene assigned.
- malonyl-[ACP] [cytosol] + pentanoyl-[ACP] [cytosol] + 7.80275e-06 prot_P49327 [peroxisome] → [ACP] [cytosol] + 3-oxoheptanoyl-[ACP] [cytosol] + CO2 [cytosol]. (No1), no gene assigned.
- 3-oxoheptanoyl-[ACP] [cytosol] + H+ [cytosol] + NADPH [cytosol] + 7.80275e-06 prot_P49327 [peroxisome] → 3-hydroxyheptanoyl-[ACP] [cytosol] + NADP+ [cytosol]. (No1), no gene assigned.
- 3-hydroxyheptanoyl-[ACP] [cytosol] + 7.80275e-06 prot_P49327 [peroxisome] → (2E)-heptenoyl-[ACP] [cytosol] + H2O [cytosol]. (No1), no gene assigned.
- (2E)-heptenoyl-[ACP] [cytosol] + H+ [cytosol] + NADPH [cytosol] + 7.80275e-06 prot_P49327 [peroxisome] → heptanoyl-[ACP] [cytosol] + NADP+ [cytosol]. (No1), no gene assigned.
- heptanoyl-[ACP] [cytosol] + malonyl-[ACP] [cytosol] + 7.80275e-06 prot_P49327 [peroxisome] → [ACP] [cytosol] + 3-oxononanoyl-[ACP] [cytosol] + CO2 [cytosol]. (No1), no gene assigned.
- 3-oxononanoyl-[ACP] [cytosol] + H+ [cytosol] + NADPH [cytosol] + 7.80275e-06 prot_P49327 [peroxisome] → 3-hydroxynonanoyl-[ACP] [cytosol] + NADP+ [cytosol]. (No1), no gene assigned.
- 3-hydroxynonanoyl-[ACP] [cytosol] + 7.80275e-06 prot_P49327 [peroxisome] → (2E)-nonenoyl-[ACP] [cytosol] + H2O [cytosol]. (No1), no gene assigned.
- (2E)-nonenoyl-[ACP] [cytosol] + H+ [cytosol] + NADPH [cytosol] + 7.80275e-06 prot_P49327 [peroxisome] → NADP+ [cytosol] + nonanoyl-[ACP] [cytosol]. (No1), no gene assigned.
- malonyl-[ACP] [cytosol] + nonanoyl-[ACP] [cytosol] + 7.80275e-06 prot_P49327 [peroxisome] → [ACP] [cytosol] + 3-oxoundecanoyl-[ACP] [cytosol] + CO2 [cytosol]. (No1), no gene assigned.
- 3-oxoundecanoyl-[ACP] [cytosol] + H+ [cytosol] + NADPH [cytosol] + 7.80275e-06 prot_P49327 [peroxisome] → 3-hydroxyundecanoyl-[ACP] [cytosol] + NADP+ [cytosol]. (No1), no gene assigned.
- 3-hydroxyundecanoyl-[ACP] [cytosol] + 7.80275e-06 prot_P49327 [peroxisome] → (2E)-undecenoyl-[ACP] [cytosol] + H2O [cytosol]. (No1), no gene assigned.
- (2E)-undecenoyl-[ACP] [cytosol] + H+ [cytosol] + NADPH [cytosol] + 7.80275e-06 prot_P49327 [peroxisome] → NADP+ [cytosol] + undecanoyl-[ACP] [cytosol]. (No1), no gene assigned.
- malonyl-[ACP] [cytosol] + undecanoyl-[ACP] [cytosol] + 7.80275e-06 prot_P49327 [peroxisome] → [ACP] [cytosol] + 3-oxotridecanoyl-[ACP] [cytosol] + CO2 [cytosol]. (No1), no gene assigned.
- 3-oxotridecanoyl-[ACP] [cytosol] + H+ [cytosol] + NADPH [cytosol] + 7.80275e-06 prot_P49327 [peroxisome] → 3-hydroxytridecanoyl-[ACP] [cytosol] + NADP+ [cytosol]. (No1), no gene assigned.
- 3-hydroxytridecanoyl-[ACP] [cytosol] + 7.80275e-06 prot_P49327 [peroxisome] → (2E)-tridecenoyl-[ACP] [cytosol] + H2O [cytosol]. (No1), no gene assigned.
- (2E)-tridecenoyl-[ACP] [cytosol] + H+ [cytosol] + NADPH [cytosol] + 7.80275e-06 prot_P49327 [peroxisome] → NADP+ [cytosol] + tridecanoyl-[ACP] [cytosol]. (No1), no gene assigned.
- malonyl-[ACP] [cytosol] + tridecanoyl-[ACP] [cytosol] + 7.80275e-06 prot_P49327 [peroxisome] → [ACP] [cytosol] + 3-oxopentadecanoyl-[ACP] [cytosol] + CO2 [cytosol]. (No1), no gene assigned.
- 3-oxopentadecanoyl-[ACP] [cytosol] + H+ [cytosol] + NADPH [cytosol] + 7.80275e-06 prot_P49327 [peroxisome] → 3-hydroxypentadecanoyl-[ACP] [cytosol] + NADP+ [cytosol]. (No1), no gene assigned.
- 3-hydroxypentadecanoyl-[ACP] [cytosol] + 7.80275e-06 prot_P49327 [peroxisome] → (2E)-pentadecenoyl-[ACP] [cytosol] + H2O [cytosol]. (No1), no gene assigned.
- (2E)-pentadecenoyl-[ACP] [cytosol] + H+ [cytosol] + NADPH [cytosol] + 7.80275e-06 prot_P49327 [peroxisome] → NADP+ [cytosol] + pentadecanoyl-[ACP] [cytosol]. (No1), no gene assigned.
- malonyl-[ACP] [cytosol] + pentadecanoyl-[ACP] [cytosol] + 7.80275e-06 prot_P49327 [peroxisome] → [ACP] [cytosol] + 3-oxoheptadecanoyl-[ACP] [cytosol] + CO2 [cytosol]. (No1), no gene assigned.
- 3-oxoheptadecanoyl-[ACP] [cytosol] + H+ [cytosol] + NADPH [cytosol] + 7.80275e-06 prot_P49327 [peroxisome] → 3-hydroxyheptadecanoyl-[ACP] [cytosol] + NADP+ [cytosol]. (No1), no gene assigned.
- 3-hydroxyheptadecanoyl-[ACP] [cytosol] + 7.80275e-06 prot_P49327 [peroxisome] → (2E)-heptadecenoyl-[ACP] [cytosol] + H2O [cytosol]. (No1), no gene assigned.
- (2E)-heptadecenoyl-[ACP] [cytosol] + H+ [cytosol] + NADPH [cytosol] + 7.80275e-06 prot_P49327 [peroxisome] → heptadecanoyl-[ACP] [cytosol] + NADP+ [cytosol]. (No1), no gene assigned.
- acetoacetyl-[ACP] [cytosol] + H+ [cytosol] + NADPH [cytosol] + 7.80275e-06 prot_P49327 [peroxisome] → (R)-3-hydroxybutanoyl-[ACP] [cytosol] + NADP+ [cytosol]. (No1), no gene assigned.
- (R)-3-hydroxybutanoyl-[ACP] [cytosol] + 7.80275e-06 prot_P49327 [peroxisome] → but-2-enoyl-[ACP] [cytosol] + H2O [cytosol]. (No1), no gene assigned.
- pmet_HMR_2152 [cytosol] + 7.80275e-06 prot_P49327 [peroxisome] → [ACP] [cytosol] + acetoacetyl-[ACP] [cytosol] + CO2 [cytosol]. (No2), no gene assigned.
- 8.76271e-05 prot_Q9BY49 [peroxisome] + pmet_HMR_2155 [cytosol] → butyryl-[ACP] [cytosol] + NADP+ [cytosol]. (No1), no gene assigned.
- 0.000208855 prot_Q9BV79 [peroxisome] + pmet_HMR_2155 [cytosol] → butyryl-[ACP] [cytosol] + NADP+ [cytosol]. (No2), no gene assigned.
- 7.80275e-06 prot_P49327 [peroxisome] + pmet_HMR_2155 [cytosol] → butyryl-[ACP] [cytosol] + NADP+ [cytosol]. (No3), no gene assigned.
- 5.04134e-07 prot_Q9NWU1 [peroxisome] + pmet_HMR_2156 [cytosol] → [ACP] [cytosol] + 3-oxohexanoyl-[ACP] [cytosol] + CO2 [cytosol]. (No1), no gene assigned.
- 3-oxohexanoyl-[ACP] [cytosol] + H+ [cytosol] + NADPH [cytosol] + 7.80275e-06 prot_P49327 [peroxisome] → D-3-hydroxyhexanoyl-[ACP] [cytosol] + NADP+ [cytosol]. (No1), no gene assigned.
- D-3-hydroxyhexanoyl-[ACP] [cytosol] + 7.80275e-06 prot_P49327 [peroxisome] → (2E)-hexenoyl-[ACP] [cytosol] + H2O [cytosol]. (No1), no gene assigned.
- (2E)-hexenoyl-[ACP] [cytosol] + H+ [cytosol] + NADPH [cytosol] + 7.80275e-06 prot_P49327 [peroxisome] → hexanoyl-[ACP] [cytosol] + NADP+ [cytosol]. (No1), no gene assigned.
- 7.80275e-06 prot_P49327 [peroxisome] + pmet_HMR_2156 [cytosol] → [ACP] [cytosol] + 3-oxohexanoyl-[ACP] [cytosol] + CO2 [cytosol]. (No2), no gene assigned.
- 5.04134e-07 prot_Q9NWU1 [peroxisome] + pmet_HMR_2160 [cytosol] → [ACP] [cytosol] + 3-oxooctanoyl-[ACP] [cytosol] + CO2 [cytosol]. (No1), no gene assigned.
- 3-oxooctanoyl-[ACP] [cytosol] + H+ [cytosol] + NADPH [cytosol] + 7.80275e-06 prot_P49327 [peroxisome] → (R)-3-hydroxyoctanoyl-[ACP] [cytosol] + NADP+ [cytosol]. (No1), no gene assigned.
- (R)-3-hydroxyoctanoyl-[ACP] [cytosol] + 7.80275e-06 prot_P49327 [peroxisome] → (2E)-octenoyl-[ACP] [cytosol] + H2O [cytosol]. (No1), no gene assigned.
- (2E)-octenoyl-[ACP] [cytosol] + H+ [cytosol] + NADPH [cytosol] + 7.80275e-06 prot_P49327 [peroxisome] → NADP+ [cytosol] + octanoyl-[ACP] [cytosol]. (No1), no gene assigned.
- apoA1 [cytosol] + octanoyl-[ACP] [cytosol] + 0.00138889 prot_A6NK58 [peroxisome] → [ACP] [cytosol] + [protein]-N6-(octanoyl)lysine [cytosol]. (No1), no gene assigned.
- 7.80275e-06 prot_P49327 [peroxisome] + pmet_HMR_2160 [cytosol] → [ACP] [cytosol] + 3-oxooctanoyl-[ACP] [cytosol] + CO2 [cytosol]. (No2), no gene assigned.
- 5.04134e-07 prot_Q9NWU1 [peroxisome] + pmet_HMR_2164 [cytosol] → [ACP] [cytosol] + 3-oxodecanoyl-[ACP] [cytosol] + CO2 [cytosol]. (No1), no gene assigned.
- 3-oxodecanoyl-[ACP] [cytosol] + H+ [cytosol] + NADPH [cytosol] + 7.80275e-06 prot_P49327 [peroxisome] → (R)-3-hydroxydecanoyl-[ACP] [cytosol] + NADP+ [cytosol]. (No1), no gene assigned.
- (R)-3-hydroxydecanoyl-[ACP] [cytosol] + 7.80275e-06 prot_P49327 [peroxisome] → (2E)-decenoyl-[ACP] [cytosol] + H2O [cytosol]. (No1), no gene assigned.
- (2E)-decenoyl-[ACP] [cytosol] + H+ [cytosol] + NADPH [cytosol] + 7.80275e-06 prot_P49327 [peroxisome] → decanoyl-[ACP] [cytosol] + NADP+ [cytosol]. (No1), no gene assigned.
- 7.80275e-06 prot_P49327 [peroxisome] + pmet_HMR_2164 [cytosol] → [ACP] [cytosol] + 3-oxodecanoyl-[ACP] [cytosol] + CO2 [cytosol]. (No2), no gene assigned.
- 5.04134e-07 prot_Q9NWU1 [peroxisome] + pmet_HMR_2168 [cytosol] → [ACP] [cytosol] + 3-oxododecanoyl-[ACP] [cytosol] + CO2 [cytosol]. (No1), no gene assigned.
- 3-oxododecanoyl-[ACP] [cytosol] + H+ [cytosol] + NADPH [cytosol] + 7.80275e-06 prot_P49327 [peroxisome] → D-3-hydroxydodecanoyl-[ACP] [cytosol] + NADP+ [cytosol]. (No1), no gene assigned.
- D-3-hydroxydodecanoyl-[ACP] [cytosol] + 7.80275e-06 prot_P49327 [peroxisome] → (2E)-dodecenoyl-[ACP] [cytosol] + H2O [cytosol]. (No1), no gene assigned.
- (2E)-dodecenoyl-[ACP] [cytosol] + H+ [cytosol] + NADPH [cytosol] + 7.80275e-06 prot_P49327 [peroxisome] → dodecanoyl-[ACP] [cytosol] + NADP+ [cytosol]. (No1), no gene assigned.
- 7.80275e-06 prot_P49327 [peroxisome] + pmet_HMR_2168 [cytosol] → [ACP] [cytosol] + 3-oxododecanoyl-[ACP] [cytosol] + CO2 [cytosol]. (No2), no gene assigned.
- 5.04134e-07 prot_Q9NWU1 [peroxisome] + pmet_HMR_2173 [cytosol] → [ACP] [cytosol] + 3-oxotetradecanoyl-[ACP] [cytosol] + CO2 [cytosol]. (No1), no gene assigned.
- 3-oxotetradecanoyl-[ACP] [cytosol] + H+ [cytosol] + NADPH [cytosol] + 7.80275e-06 prot_P49327 [peroxisome] → HMA [cytosol] + NADP+ [cytosol]. (No1), no gene assigned.
- HMA [cytosol] + 7.80275e-06 prot_P49327 [peroxisome] → (2E)-tetradecenoyl-[ACP] [cytosol] + H2O [cytosol]. (No1), no gene assigned.
- (2E)-tetradecenoyl-[ACP] [cytosol] + H+ [cytosol] + NADPH [cytosol] + 7.80275e-06 prot_P49327 [peroxisome] → NADP+ [cytosol] + tetradecanoyl-[ACP] [cytosol]. (No1), no gene assigned.
- 7.80275e-06 prot_P49327 [peroxisome] + pmet_HMR_2173 [cytosol] → [ACP] [cytosol] + 3-oxotetradecanoyl-[ACP] [cytosol] + CO2 [cytosol]. (No2), no gene assigned.
- 5.04134e-07 prot_Q9NWU1 [peroxisome] + pmet_HMR_2178 [cytosol] → [ACP] [cytosol] + 3-oxohexadecanoyl-[ACP] [cytosol] + CO2 [cytosol]. (No1), no gene assigned.
- 3-oxohexadecanoyl-[ACP] [cytosol] + H+ [cytosol] + NADPH [cytosol] + 7.80275e-06 prot_P49327 [peroxisome] → (R)-3-hydroxypalmitoyl-[ACP] [cytosol] + NADP+ [cytosol]. (No1), no gene assigned.
- (R)-3-hydroxypalmitoyl-[ACP] [cytosol] + 7.80275e-06 prot_P49327 [peroxisome] → (2E)-hexadecenoyl-[ACP] [cytosol] + H2O [cytosol]. (No1), no gene assigned.
- (2E)-hexadecenoyl-[ACP] [cytosol] + H+ [cytosol] + NADPH [cytosol] + 7.80275e-06 prot_P49327 [peroxisome] → hexadecanoyl-[ACP] [cytosol] + NADP+ [cytosol]. (No1), no gene assigned.
- 7.80275e-06 prot_P49327 [peroxisome] + pmet_HMR_2178 [cytosol] → [ACP] [cytosol] + 3-oxohexadecanoyl-[ACP] [cytosol] + CO2 [cytosol]. (No2), no gene assigned.
- 1.41723e-07 prot_Q9NYP7 [peroxisome] + pmet_HMR_2305 [cytosol] → 3-oxo-11-cis-eicosenoyl-CoA [cytosol] + CO2 [cytosol] + CoA [cytosol]. (No1), no gene assigned.
- 3-oxo-11-cis-eicosenoyl-CoA [cytosol] + H+ [cytosol] + NADPH [cytosol] + 4.78927e-05 prot_Q53GQ0 [peroxisome] → 3(S)-hydroxy-11-cis-eicosenoyl-CoA [cytosol] + NADP+ [cytosol]. (No1), no gene assigned.
- 1.41723e-07 prot_Q9BW60 [peroxisome] + pmet_HMR_2305 [cytosol] → 3-oxo-11-cis-eicosenoyl-CoA [cytosol] + CO2 [cytosol] + CoA [cytosol]. (No2), no gene assigned.
- 1.41723e-07 prot_Q9GZR5 [peroxisome] + pmet_HMR_2305 [cytosol] → 3-oxo-11-cis-eicosenoyl-CoA [cytosol] + CO2 [cytosol] + CoA [cytosol]. (No3), no gene assigned.
- 1.41723e-07 prot_Q9HB03 [peroxisome] + pmet_HMR_2305 [cytosol] → 3-oxo-11-cis-eicosenoyl-CoA [cytosol] + CO2 [cytosol] + CoA [cytosol]. (No4), no gene assigned.
- 1.41723e-07 prot_A1L3X0 [peroxisome] + pmet_HMR_2305 [cytosol] → 3-oxo-11-cis-eicosenoyl-CoA [cytosol] + CO2 [cytosol] + CoA [cytosol]. (No5), no gene assigned.
- 1.41723e-07 prot_Q9H5J4 [peroxisome] + pmet_HMR_2305 [cytosol] → 3-oxo-11-cis-eicosenoyl-CoA [cytosol] + CO2 [cytosol] + CoA [cytosol]. (No6), no gene assigned.
- pmet_HMR_2309 [cytosol] + 6.61376e-11 prot_Q9P035 [peroxisome] → H2O [cytosol] + trans,cis-2,11-eicosadienoyl-CoA [cytosol]. (No1), no gene assigned.
- pmet_HMR_2309 [cytosol] + 6.61376e-11 prot_Q9BW72 [peroxisome] → H2O [cytosol] + trans,cis-2,11-eicosadienoyl-CoA [cytosol]. (No2), no gene assigned.
- 6.61376e-11 prot_B0YJ81 [peroxisome] + pmet_HMR_2309 [cytosol] → H2O [cytosol] + trans,cis-2,11-eicosadienoyl-CoA [cytosol]. (No3), no gene assigned.
- pmet_HMR_2309 [cytosol] + 6.61376e-11 prot_Q5VWC8 [peroxisome] → H2O [cytosol] + trans,cis-2,11-eicosadienoyl-CoA [cytosol]. (No4), no gene assigned.
- 6.61376e-11 prot_Q6Y1H2 [peroxisome] + pmet_HMR_2309 [cytosol] → H2O [cytosol] + trans,cis-2,11-eicosadienoyl-CoA [cytosol]. (No5), no gene assigned.
- pmet_HMR_2311 [cytosol] + 0.000208855 prot_Q9NZ01 [peroxisome] → (11Z)-eicosenoyl-CoA [cytosol] + NADP+ [cytosol]. (No1), no gene assigned.
- pmet_HMR_2311 [cytosol] + 0.000208855 prot_Q5HYJ1 [peroxisome] → (11Z)-eicosenoyl-CoA [cytosol] + NADP+ [cytosol]. (No2), no gene assigned.
- 1.41723e-07 prot_Q9NYP7 [peroxisome] + pmet_HMR_2315 [cytosol] → 3-oxo-13cis-docosenoyl-CoA [cytosol] + CO2 [cytosol] + CoA [cytosol]. (No1), no gene assigned.
- 3-oxo-13cis-docosenoyl-CoA [cytosol] + H+ [cytosol] + NADPH [cytosol] + 4.78927e-05 prot_Q53GQ0 [peroxisome] → 3(S)-hydroxy-13-cis-docosenoyl-CoA [cytosol] + NADP+ [cytosol]. (No1), no gene assigned.
- 1.41723e-07 prot_Q9BW60 [peroxisome] + pmet_HMR_2315 [cytosol] → 3-oxo-13cis-docosenoyl-CoA [cytosol] + CO2 [cytosol] + CoA [cytosol]. (No2), no gene assigned.
- 1.41723e-07 prot_Q9GZR5 [peroxisome] + pmet_HMR_2315 [cytosol] → 3-oxo-13cis-docosenoyl-CoA [cytosol] + CO2 [cytosol] + CoA [cytosol]. (No3), no gene assigned.
- 1.41723e-07 prot_Q9HB03 [peroxisome] + pmet_HMR_2315 [cytosol] → 3-oxo-13cis-docosenoyl-CoA [cytosol] + CO2 [cytosol] + CoA [cytosol]. (No4), no gene assigned.
- 1.41723e-07 prot_A1L3X0 [peroxisome] + pmet_HMR_2315 [cytosol] → 3-oxo-13cis-docosenoyl-CoA [cytosol] + CO2 [cytosol] + CoA [cytosol]. (No5), no gene assigned.
- 1.41723e-07 prot_Q9H5J4 [peroxisome] + pmet_HMR_2315 [cytosol] → 3-oxo-13cis-docosenoyl-CoA [cytosol] + CO2 [cytosol] + CoA [cytosol]. (No6), no gene assigned.
- 6.61376e-11 prot_Q9P035 [peroxisome] + pmet_HMR_2319 [cytosol] → H2O [cytosol] + trans,cis-2,13-docosadienoyl-CoA [cytosol]. (No1), no gene assigned.
- 6.61376e-11 prot_Q9BW72 [peroxisome] + pmet_HMR_2319 [cytosol] → H2O [cytosol] + trans,cis-2,13-docosadienoyl-CoA [cytosol]. (No2), no gene assigned.
- 6.61376e-11 prot_B0YJ81 [peroxisome] + pmet_HMR_2319 [cytosol] → H2O [cytosol] + trans,cis-2,13-docosadienoyl-CoA [cytosol]. (No3), no gene assigned.
- 6.61376e-11 prot_Q5VWC8 [peroxisome] + pmet_HMR_2319 [cytosol] → H2O [cytosol] + trans,cis-2,13-docosadienoyl-CoA [cytosol]. (No4), no gene assigned.
- 6.61376e-11 prot_Q6Y1H2 [peroxisome] + pmet_HMR_2319 [cytosol] → H2O [cytosol] + trans,cis-2,13-docosadienoyl-CoA [cytosol]. (No5), no gene assigned.
- 0.000208855 prot_Q9NZ01 [peroxisome] + pmet_HMR_2321 [cytosol] → (13Z)-docosenoyl-CoA [cytosol] + NADP+ [cytosol]. (No1), no gene assigned.
- 0.000208855 prot_Q5HYJ1 [peroxisome] + pmet_HMR_2321 [cytosol] → (13Z)-docosenoyl-CoA [cytosol] + NADP+ [cytosol]. (No2), no gene assigned.
- 1.41723e-07 prot_Q9NYP7 [peroxisome] + pmet_HMR_2324 [cytosol] → 3-oxo-cis-15-tetracosaenoyl-CoA [cytosol] + CO2 [cytosol] + CoA [cytosol]. (No1), no gene assigned.
- 3-oxo-cis-15-tetracosaenoyl-CoA [cytosol] + H+ [cytosol] + NADPH [cytosol] + 4.78927e-05 prot_Q53GQ0 [peroxisome] → 3(S)-hydroxy-cis-15-tetracosaenoyl-CoA [cytosol] + NADP+ [cytosol]. (No1), no gene assigned.
- 1.41723e-07 prot_Q9BW60 [peroxisome] + pmet_HMR_2324 [cytosol] → 3-oxo-cis-15-tetracosaenoyl-CoA [cytosol] + CO2 [cytosol] + CoA [cytosol]. (No2), no gene assigned.
- 1.41723e-07 prot_Q9GZR5 [peroxisome] + pmet_HMR_2324 [cytosol] → 3-oxo-cis-15-tetracosaenoyl-CoA [cytosol] + CO2 [cytosol] + CoA [cytosol]. (No3), no gene assigned.
- 1.41723e-07 prot_Q9HB03 [peroxisome] + pmet_HMR_2324 [cytosol] → 3-oxo-cis-15-tetracosaenoyl-CoA [cytosol] + CO2 [cytosol] + CoA [cytosol]. (No4), no gene assigned.
- 1.41723e-07 prot_A1L3X0 [peroxisome] + pmet_HMR_2324 [cytosol] → 3-oxo-cis-15-tetracosaenoyl-CoA [cytosol] + CO2 [cytosol] + CoA [cytosol]. (No5), no gene assigned.
- 1.41723e-07 prot_Q9H5J4 [peroxisome] + pmet_HMR_2324 [cytosol] → 3-oxo-cis-15-tetracosaenoyl-CoA [cytosol] + CO2 [cytosol] + CoA [cytosol]. (No6), no gene assigned.
- 6.61376e-11 prot_Q9P035 [peroxisome] + pmet_HMR_2328 [cytosol] → H2O [cytosol] + trans,cis-2,15-tetracosadienoyl-CoA [cytosol]. (No1), no gene assigned.
- 6.61376e-11 prot_Q9BW72 [peroxisome] + pmet_HMR_2328 [cytosol] → H2O [cytosol] + trans,cis-2,15-tetracosadienoyl-CoA [cytosol]. (No2), no gene assigned.
- 6.61376e-11 prot_B0YJ81 [peroxisome] + pmet_HMR_2328 [cytosol] → H2O [cytosol] + trans,cis-2,15-tetracosadienoyl-CoA [cytosol]. (No3), no gene assigned.
- 6.61376e-11 prot_Q5VWC8 [peroxisome] + pmet_HMR_2328 [cytosol] → H2O [cytosol] + trans,cis-2,15-tetracosadienoyl-CoA [cytosol]. (No4), no gene assigned.
- 6.61376e-11 prot_Q6Y1H2 [peroxisome] + pmet_HMR_2328 [cytosol] → H2O [cytosol] + trans,cis-2,15-tetracosadienoyl-CoA [cytosol]. (No5), no gene assigned.
- 0.000208855 prot_Q9NZ01 [peroxisome] + pmet_HMR_2330 [cytosol] → (15Z)-tetracosenoyl-CoA [cytosol] + NADP+ [cytosol]. (No1), no gene assigned.
- 0.000208855 prot_Q5HYJ1 [peroxisome] + pmet_HMR_2330 [cytosol] → (15Z)-tetracosenoyl-CoA [cytosol] + NADP+ [cytosol]. (No2), no gene assigned.
- 1.41723e-07 prot_Q9NYP7 [peroxisome] + pmet_HMR_2332 [cytosol] → 3-oxo-hexacosenoyl-CoA [cytosol] + CO2 [cytosol] + CoA [cytosol]. (No1), no gene assigned.
- 3-oxo-hexacosenoyl-CoA [cytosol] + H+ [cytosol] + NADPH [cytosol] + 4.78927e-05 prot_Q53GQ0 [peroxisome] → 3(S)-hydroxy-hexacosenoyl-CoA [cytosol] + NADP+ [cytosol]. (No1), no gene assigned.
- 1.41723e-07 prot_Q9BW60 [peroxisome] + pmet_HMR_2332 [cytosol] → 3-oxo-hexacosenoyl-CoA [cytosol] + CO2 [cytosol] + CoA [cytosol]. (No2), no gene assigned.
- 1.41723e-07 prot_Q9GZR5 [peroxisome] + pmet_HMR_2332 [cytosol] → 3-oxo-hexacosenoyl-CoA [cytosol] + CO2 [cytosol] + CoA [cytosol]. (No3), no gene assigned.
- 1.41723e-07 prot_Q9HB03 [peroxisome] + pmet_HMR_2332 [cytosol] → 3-oxo-hexacosenoyl-CoA [cytosol] + CO2 [cytosol] + CoA [cytosol]. (No4), no gene assigned.
- 1.41723e-07 prot_A1L3X0 [peroxisome] + pmet_HMR_2332 [cytosol] → 3-oxo-hexacosenoyl-CoA [cytosol] + CO2 [cytosol] + CoA [cytosol]. (No5), no gene assigned.
- 1.41723e-07 prot_Q9H5J4 [peroxisome] + pmet_HMR_2332 [cytosol] → 3-oxo-hexacosenoyl-CoA [cytosol] + CO2 [cytosol] + CoA [cytosol]. (No6), no gene assigned.
- 6.61376e-11 prot_Q9P035 [peroxisome] + pmet_HMR_2336 [cytosol] → H2O [cytosol] + trans,cis-2,17-hexacosadienoyl-CoA [cytosol]. (No1), no gene assigned.
- 6.61376e-11 prot_Q9BW72 [peroxisome] + pmet_HMR_2336 [cytosol] → H2O [cytosol] + trans,cis-2,17-hexacosadienoyl-CoA [cytosol]. (No2), no gene assigned.
- 6.61376e-11 prot_B0YJ81 [peroxisome] + pmet_HMR_2336 [cytosol] → H2O [cytosol] + trans,cis-2,17-hexacosadienoyl-CoA [cytosol]. (No3), no gene assigned.
- 6.61376e-11 prot_Q5VWC8 [peroxisome] + pmet_HMR_2336 [cytosol] → H2O [cytosol] + trans,cis-2,17-hexacosadienoyl-CoA [cytosol]. (No4), no gene assigned.
- 6.61376e-11 prot_Q6Y1H2 [peroxisome] + pmet_HMR_2336 [cytosol] → H2O [cytosol] + trans,cis-2,17-hexacosadienoyl-CoA [cytosol]. (No5), no gene assigned.
- 0.000208855 prot_Q9NZ01 [peroxisome] + pmet_HMR_2338 [cytosol] → hexacosenoyl-CoA [cytosol] + NADP+ [cytosol]. (No1), no gene assigned.
- 0.000208855 prot_Q5HYJ1 [peroxisome] + pmet_HMR_2338 [cytosol] → hexacosenoyl-CoA [cytosol] + NADP+ [cytosol]. (No2), no gene assigned.
- 1.41723e-07 prot_Q9NYP7 [peroxisome] + pmet_HMR_2342 [cytosol] → 3-oxo-13-cis-eicosenoyl-CoA [cytosol] + CO2 [cytosol] + CoA [cytosol]. (No1), no gene assigned.
- 3-oxo-13-cis-eicosenoyl-CoA [cytosol] + H+ [cytosol] + NADPH [cytosol] + 4.78927e-05 prot_Q53GQ0 [peroxisome] → 3(S)-hydroxy-13-cis-eicosenoyl-CoA [cytosol] + NADP+ [cytosol]. (No1), no gene assigned.
- 1.41723e-07 prot_Q9BW60 [peroxisome] + pmet_HMR_2342 [cytosol] → 3-oxo-13-cis-eicosenoyl-CoA [cytosol] + CO2 [cytosol] + CoA [cytosol]. (No2), no gene assigned.
- 1.41723e-07 prot_Q9GZR5 [peroxisome] + pmet_HMR_2342 [cytosol] → 3-oxo-13-cis-eicosenoyl-CoA [cytosol] + CO2 [cytosol] + CoA [cytosol]. (No3), no gene assigned.
- 1.41723e-07 prot_Q9HB03 [peroxisome] + pmet_HMR_2342 [cytosol] → 3-oxo-13-cis-eicosenoyl-CoA [cytosol] + CO2 [cytosol] + CoA [cytosol]. (No4), no gene assigned.
- 1.41723e-07 prot_A1L3X0 [peroxisome] + pmet_HMR_2342 [cytosol] → 3-oxo-13-cis-eicosenoyl-CoA [cytosol] + CO2 [cytosol] + CoA [cytosol]. (No5), no gene assigned.
- 1.41723e-07 prot_Q9H5J4 [peroxisome] + pmet_HMR_2342 [cytosol] → 3-oxo-13-cis-eicosenoyl-CoA [cytosol] + CO2 [cytosol] + CoA [cytosol]. (No6), no gene assigned.
- 6.61376e-11 prot_Q9P035 [peroxisome] + pmet_HMR_2344 [cytosol] → H2O [cytosol] + trans,cis-2,13-eicosadienoyl-CoA [cytosol]. (No1), no gene assigned.
- 6.61376e-11 prot_Q9BW72 [peroxisome] + pmet_HMR_2344 [cytosol] → H2O [cytosol] + trans,cis-2,13-eicosadienoyl-CoA [cytosol]. (No2), no gene assigned.
- 6.61376e-11 prot_B0YJ81 [peroxisome] + pmet_HMR_2344 [cytosol] → H2O [cytosol] + trans,cis-2,13-eicosadienoyl-CoA [cytosol]. (No3), no gene assigned.
- 6.61376e-11 prot_Q5VWC8 [peroxisome] + pmet_HMR_2344 [cytosol] → H2O [cytosol] + trans,cis-2,13-eicosadienoyl-CoA [cytosol]. (No4), no gene assigned.
- 6.61376e-11 prot_Q6Y1H2 [peroxisome] + pmet_HMR_2344 [cytosol] → H2O [cytosol] + trans,cis-2,13-eicosadienoyl-CoA [cytosol]. (No5), no gene assigned.
- 0.000208855 prot_Q9NZ01 [peroxisome] + pmet_HMR_2345 [cytosol] → (13Z)-eicosenoyl-CoA [cytosol] + NADP+ [cytosol]. (No1), no gene assigned.
- 0.000208855 prot_Q5HYJ1 [peroxisome] + pmet_HMR_2345 [cytosol] → (13Z)-eicosenoyl-CoA [cytosol] + NADP+ [cytosol]. (No2), no gene assigned.
- 1.41723e-07 prot_Q9NYP7 [peroxisome] + pmet_HMR_2347 [cytosol] → 3-oxo-9-cis-eicosenoyl-CoA [cytosol] + CO2 [cytosol] + CoA [cytosol]. (No1), no gene assigned.
- 3-oxo-9-cis-eicosenoyl-CoA [cytosol] + H+ [cytosol] + NADPH [cytosol] + 4.78927e-05 prot_Q53GQ0 [peroxisome] → 3(S)-hydroxy-9-cis-eicosenoyl-CoA [cytosol] + NADP+ [cytosol]. (No1), no gene assigned.
- 1.41723e-07 prot_Q9BW60 [peroxisome] + pmet_HMR_2347 [cytosol] → 3-oxo-9-cis-eicosenoyl-CoA [cytosol] + CO2 [cytosol] + CoA [cytosol]. (No2), no gene assigned.
- 1.41723e-07 prot_Q9GZR5 [peroxisome] + pmet_HMR_2347 [cytosol] → 3-oxo-9-cis-eicosenoyl-CoA [cytosol] + CO2 [cytosol] + CoA [cytosol]. (No3), no gene assigned.
- 1.41723e-07 prot_Q9HB03 [peroxisome] + pmet_HMR_2347 [cytosol] → 3-oxo-9-cis-eicosenoyl-CoA [cytosol] + CO2 [cytosol] + CoA [cytosol]. (No4), no gene assigned.
- 1.41723e-07 prot_A1L3X0 [peroxisome] + pmet_HMR_2347 [cytosol] → 3-oxo-9-cis-eicosenoyl-CoA [cytosol] + CO2 [cytosol] + CoA [cytosol]. (No5), no gene assigned.
- 1.41723e-07 prot_Q9H5J4 [peroxisome] + pmet_HMR_2347 [cytosol] → 3-oxo-9-cis-eicosenoyl-CoA [cytosol] + CO2 [cytosol] + CoA [cytosol]. (No6), no gene assigned.
- 6.61376e-11 prot_Q9P035 [peroxisome] + pmet_HMR_2349 [cytosol] → H2O [cytosol] + trans,cis-2,9-eicosadienoyl-CoA [cytosol]. (No1), no gene assigned.
- 6.61376e-11 prot_Q9BW72 [peroxisome] + pmet_HMR_2349 [cytosol] → H2O [cytosol] + trans,cis-2,9-eicosadienoyl-CoA [cytosol]. (No2), no gene assigned.
- 6.61376e-11 prot_B0YJ81 [peroxisome] + pmet_HMR_2349 [cytosol] → H2O [cytosol] + trans,cis-2,9-eicosadienoyl-CoA [cytosol]. (No3), no gene assigned.
- 6.61376e-11 prot_Q5VWC8 [peroxisome] + pmet_HMR_2349 [cytosol] → H2O [cytosol] + trans,cis-2,9-eicosadienoyl-CoA [cytosol]. (No4), no gene assigned.
- 6.61376e-11 prot_Q6Y1H2 [peroxisome] + pmet_HMR_2349 [cytosol] → H2O [cytosol] + trans,cis-2,9-eicosadienoyl-CoA [cytosol]. (No5), no gene assigned.
- 0.000208855 prot_Q9NZ01 [peroxisome] + pmet_HMR_2350 [cytosol] → 9-eicosenoyl-CoA [cytosol] + NADP+ [cytosol]. (No1), no gene assigned.
- 0.000208855 prot_Q5HYJ1 [peroxisome] + pmet_HMR_2350 [cytosol] → 9-eicosenoyl-CoA [cytosol] + NADP+ [cytosol]. (No2), no gene assigned.
- 1.41723e-07 prot_Q9NYP7 [peroxisome] + pmet_HMR_2353 [cytosol] → 3-oxo-11cis-docosenoyl-CoA [cytosol] + CO2 [cytosol] + CoA [cytosol]. (No1), no gene assigned.
- 3-oxo-11cis-docosenoyl-CoA [cytosol] + H+ [cytosol] + NADPH [cytosol] + 4.78927e-05 prot_Q53GQ0 [peroxisome] → 3(S)-hydroxy-11-cis-docosenoyl-CoA [cytosol] + NADP+ [cytosol]. (No1), no gene assigned.
- 1.41723e-07 prot_Q9BW60 [peroxisome] + pmet_HMR_2353 [cytosol] → 3-oxo-11cis-docosenoyl-CoA [cytosol] + CO2 [cytosol] + CoA [cytosol]. (No2), no gene assigned.